One subsystem of Path2Models BMID000000141954, a genome-scale metabolic model of Salmonella typhimurium (strain 4/74): 29 reactions and 31 genes.
The model assigns no subsystems; reactions are grouped by the KEGG pathway of their KEGG reaction, so a group may be only a fragment of its pathway. Arrows are two-way because the pipeline did not curate directions.

- H(+) + hydrogen peroxide + Iminoaspartate ⇌ dioxygen + L-aspartate(1-) in the intracellular. L-aspartate:oxygen oxidoreductase (EC 1.4.3.16), encoded by STM474_2754 or MetaCyc_GH9O_334_MONOMER.
- H(+) + H(+) + Iminoaspartate + NADPH ⇌ L-aspartate(1-) + NADP(+) in the intracellular. L-aspartate:NADP+ oxidoreductase (deaminating) (EC 1.4.1.21), encoded by STM474_2754.
- H(+) + H(+) + NADH(2-) + Iminoaspartate ⇌ L-aspartate(1-) + NAD(+) in the intracellular. L-aspartate:NAD+ oxidoreductase (deaminating) (EC 1.4.1.21), encoded by STM474_2754.
- H(+) + diphosphate(3-) + AMP + NAD(+) ⇌ NH4(+) + ATP + deamido-NAD(2-) in the intracellular. deamido-NAD+:ammonia ligase (AMP-forming) (EC 6.3.1.5, 6.3.5.1), encoded by STM474_1314 or MetaCyc_GH9O_2028_MONOMER.
- H2O + deamido-NAD(2-) ⇌ 2 H(+) + AMP + nicotinate beta-D-ribonucleotide in the intracellular. Deamino-NAD+ nucleotidohydrolase (EC 3.6.1.22, 3.6.1.9), encoded by STM474_4352.
- 2 H(+) + 5-phosphoribosyl diphosphate + quinolinate(2-) ⇌ diphosphate(3-) + CO(2) + nicotinate beta-D-ribonucleotide in the intracellular. Nicotinate-nucleotide:pyrophosphate phosphoribosyltransferase (carboxylating) (EC 2.4.2.19), encoded by STM474_0153 or MetaCyc_GH9O_180_MONOMER.
- nicotinate beta-D-ribonucleotide + H2O ⇌ beta-D-ribosylnicotinate + phosphate in the intracellular. Nicotinate D-ribonucleotide phosphohydrolase (EC 3.1.3.5), encoded by STM474_0515 or STM474_2429 or STM474_3067 or STM474_4763.
- H(+) + nicotinate + alpha-D-ribose 1-phosphate(2-) ⇌ beta-D-ribosylnicotinate + phosphate in the intracellular. Nicotinate D-ribonucleoside:orthophosphate ribosyltransferase (EC 2.4.2.1), encoded by STM474_4775.
- H(+) + nicotinate beta-D-ribonucleotide + ATP ⇌ diphosphate(3-) + deamido-NAD(2-) in the intracellular. ATP:nicotinamide-nucleotide adenylyltransferase (EC 2.7.7.1, 2.7.7.18), encoded by STM474_0666 or MetaCyc_GH9O_2898_MONOMER.
- H2O + ATP + deamido-NAD(2-) + L-glutamine zwitterion ⇌ H(+) + diphosphate(3-) + AMP + NAD(+) + L-glutamate in the intracellular. Deamido-NAD+:L-glutamine amido-ligase (AMP-forming) (EC 6.3.1.5, 6.3.5.1), encoded by STM474_1314 or MetaCyc_GH9O_2028_MONOMER.
- H2O + NAD(+) ⇌ 2 H(+) + AMP + beta-nicotinamide D-ribonucleotide in the intracellular. NAD+ phosphohydrolase (EC 3.6.1.22, 3.6.1.9, 6.5.1.2), encoded by STM474_4352 or MetaCyc_GH9O_5145_MONOMER.
- H(+) + ATP + beta-nicotinamide D-ribonucleotide ⇌ diphosphate(3-) + NAD(+) in the intracellular. ATP:nicotinamide-nucleotide adenylyltransferase (EC 2.7.7.1, 2.7.7.18), encoded by STM474_0666 or MetaCyc_GH9O_5747_MONOMER.
- H(+) + NADP(+) + ADP ⇌ ATP + NAD(+) in the intracellular. ATP:NAD+ 2'-phosphotransferase (EC 2.7.1.23), encoded by STM474_2806 or STM474_1486 or STM474_1487 or STM474_4309.
- NADPH + NAD(+) ⇌ NADH(2-) + NADP(+) in the intracellular. NADPH:NAD+ oxidoreductase (EC 1.6.1.1, 1.6.1.2), encoded by STM474_4309 or STM474_1486 or STM474_1487 or STM474_2806 or MetaCyc_GH9O_1832_MONOMER or MetaCyc_GH9O_1833_MONOMER or MetaCyc_GH9O_5101_MONOMER.
- 2 H(+) + 2 NADH(2-) + dioxygen + 4-(6-hydroxypyridin-3-yl)-4-oxobutanoate ⇌ 4-oxobutanoate + H2O + 2 NAD(+) + pyridine-2,5-diol in the intracellular. 6-hydroxy-3-succinoylpyridine hydrolase (EC 1.14.13.163, 3.7.1.-), no gene assigned.
- H(+) + N-formylmaleamate ⇌ dioxygen + pyridine-2,5-diol in the intracellular. 2,5-dihydroxypyridine:oxygen 5,6-oxidoreductase (EC 1.13.11.9), no gene assigned.
- H2O + NADP(+) ⇌ NAD(+) + phosphate in the intracellular. NADP+ 2'-phosphohydrolase (EC 3.1.3.-), no gene assigned.
- H2O + NAD(+) ⇌ H(+) + nicotinamide + ADP-D-ribose in the intracellular. NAD nucleosidase, mitochondrial (EC 3.2.2.5, 3.2.2.6, 3.5.1.-), no gene assigned.
- H2O + nicotinamide ⇌ NH4(+) + nicotinate in the intracellular. Nicotinamide amidohydrolase (EC 3.5.1.19), encoded by STM474_1297 or MetaCyc_GH9O_2048_MONOMER.
- H(+) + nicotinate + 5-phosphoribosyl diphosphate ⇌ diphosphate(3-) + nicotinate beta-D-ribonucleotide in the intracellular. Nicotinate D-ribonucleotide:diphosphate phosphoribosyltransferase (EC 2.4.2.11), encoded by STM474_0991 or MetaCyc_GH9O_2500_MONOMER.
- H2O + beta-nicotinamide D-ribonucleotide ⇌ NH4(+) + nicotinate beta-D-ribonucleotide in the intracellular. Nicotinamide-D-ribonucleotide amidohydrolase (EC 3.5.1.42), encoded by MetaCyc_GH9O_3510_MONOMER.
- H2O + maleamate ⇌ maleate(2-) + NH4(+) in the intracellular. maleamate amidohydrolase (EC 3.5.1.107), no gene assigned.
- fumarate(2-) ⇌ maleate(2-) in the intracellular. Maleate cis-trans-isomerase (EC 5.2.1.1), no gene assigned.
- H(+) + nicotinamide + alpha-D-ribose 1-phosphate(2-) ⇌ beta-nicotinamide D-riboside + phosphate in the intracellular. N-Ribosylnicotinamide:orthophosphate ribosyltransferase (EC 2.4.2.1), encoded by STM474_4775.
- H2O + beta-nicotinamide D-ribonucleotide ⇌ beta-nicotinamide D-riboside + phosphate in the intracellular. Nicotinamide ribonucleotide phosphohydrolase (EC 3.1.3.5), encoded by STM474_0515 or STM474_2429 or STM474_3067 or STM474_4763 or MetaCyc_GH9O_3066_MONOMER.
- H(+) + beta-nicotinamide D-ribonucleotide + ADP ⇌ beta-nicotinamide D-riboside + ATP in the intracellular. ATP:N-ribosylnicotinamide 5'-phosphotransferase (EC 2.7.1.22), encoded by MetaCyc_GH9O_5747_MONOMER.
- H2O + beta-nicotinamide D-ribonucleotide ⇌ H(+) + nicotinamide + D-ribose 5-phosphate in the intracellular. Nicotinamide D-ribonucleotide phosphoribohydrolase (EC 3.2.2.14), no gene assigned.
- Iminoaspartate + glycerone phosphate ⇌ 2 H2O + quinolinate(2-) + phosphate in the intracellular. glycerone phosphate:iminosuccinate alkyltransferase (cyclizing) (EC 2.5.1.72), encoded by STM474_0781 or MetaCyc_GH9O_2765_MONOMER.
- H2O + N-formylmaleamate ⇌ H(+) + formate + maleamate in the intracellular. N-formylmaleamic acid amidohydrolase (EC 3.5.1.106), no gene assigned.

Genes: STM474_4352, STM474_2754, MetaCyc_GH9O_334_MONOMER, STM474_0781, MetaCyc_GH9O_2765_MONOMER, STM474_0153, MetaCyc_GH9O_180_MONOMER, STM474_0515, STM474_2429, STM474_3067, STM474_4763, STM474_4775, STM474_0666, MetaCyc_GH9O_2898_MONOMER, STM474_1314, MetaCyc_GH9O_2028_MONOMER, STM474_0991, MetaCyc_GH9O_2500_MONOMER, STM474_1297, MetaCyc_GH9O_2048_MONOMER, MetaCyc_GH9O_5145_MONOMER, MetaCyc_GH9O_5747_MONOMER, MetaCyc_GH9O_3066_MONOMER, STM474_2806, STM474_1486, STM474_1487, STM474_4309, MetaCyc_GH9O_1832_MONOMER, MetaCyc_GH9O_1833_MONOMER, MetaCyc_GH9O_5101_MONOMER, MetaCyc_GH9O_3510_MONOMER

Subsystem: Nicotinate and nicotinamide metabolism